One subsystem of Lactobacillus aviarius strain UMNLAv12 (Tjmoutinho/Lactobacillus), a genome-scale metabolic model of Ligilactobacillus aviarius: 7 reactions and 1 gene.
The model file names no subsystems; reactions are grouped by the subsystem or pathway that their identifiers have in BiGG, VMH, KEGG or MetaCyc, so a group may be only a fragment of its pathway.

1. L-Tyrosine:2-oxoglutarate aminotransferase, EC 2.6.1.1, 2.6.1.5, 2.6.1.57
   2-Oxoglutarate + L-Tyrosine ⇌ L-Glutamate + p-hydroxyphenylpyruvate  (cytosol)
   Genes: 1606__SBML_DOT<SBML_DOT__peg_._445

2. all-trans-octaprenyl-diphosphate:4-hydroxybenzoate 3-octaprenyltransferase, EC 2.5.1.-, 2.5.1.39
   4-Hydroxybenzoate + Farnesylfarnesylgeraniol → PPi + H+ + 3-Octaprenyl-4-hydroxybenzoate  (cytosol)

3. 3-octaprenyl-4-hydroxybenzoate carboxy-lyase, EC 4.1.1.-
   H+ + 3-Octaprenyl-4-hydroxybenzoate → CO2 + 2-Octaprenylphenol  (cytosol)

4. rxn03397_c, EC 2.1.1.201
   S-Adenosyl-L-methionine + 2-Octaprenyl-6-methoxy-1,4-benzoquinone → S-Adenosyl-homocysteine + H+ + 2-Octaprenyl-3-methyl-6-methoxy-1,4-benzoquinone  (cytosol)

5. 2-Octaprenyl-3-methyl-6-methoxy-1,4-benzoquinone ,NADPH2:oxygen oxidoreductase, EC 1.14.13.-
   NADPH + O2 + H+ + 2-Octaprenyl-3-methyl-6-methoxy-1,4-benzoquinone → H2O + NADP + 2-Octaprenyl-3-methyl-5-hydroxy-6-methoxy-1,4-benzoquinone  (cytosol)

6. 3-demethylubiquinone-9 3-o-methyltransferase, EC 2.1.1.64
   S-Adenosyl-L-methionine + 2-Octaprenyl-3-methyl-5-hydroxy-6-methoxy-1,4-benzoquinone → S-Adenosyl-homocysteine + H+ + Ubiquinone-8  (cytosol)

7. S-adenosyl-L-methionine:3-(all-trans-octaprenyl)benzene-1,2-diol 2-O-methyltransferase, EC 2.1.1.222
   S-Adenosyl-L-methionine + 2-Octaprenyl-6-hydroxyphenol → S-Adenosyl-homocysteine + H+ + 2-Octaprenyl-6-methoxyphenol  (cytosol)

Subsystem: Ubiquinone and other terpenoid-quinone biosynthesis